Organism: Homo sapiens
Category: Metabolic

Description
A triglyceride (TG, triacylglycerol, TAG, or triacylglyceride) is an ester derived from glycerol and three fatty acids. Triglycerides are the main constituents of body fat in humans and other animals, as well as vegetable fat. They are also present in the blood to enable the bidirectional transference of adipose fat and blood glucose from the liver, and are a major component of human skin oils. (Wikipedia) De novo biosynthesis of triglycerides is also known as the phosphatidic acid pathway, and it is mainly associated with the liver and adipose tissue. All membrane-localized enzymes are coloured dark green in the image. First, dihydroxyacetone phosphate (or glycerone phosphate) from glycolysis is used by the cytosolic enzyme glycerol-3-phosphate dehydrogenase [NAD(+)] to synthesize sn-glycerol 3-phosphate. Second, the mitochondrial outer membrane enzyme glycerol-3-phosphate acyltransferase esterifies an acyl-group to the sn-1 position of sn-glycerol 3-phosphate to form 1-acyl-sn-glycerol 3-phosphate (lysophosphatidic acid or LPA). The next three steps are localized to the endoplasmic reticulum membrane. The enzyme 1-acyl-sn-glycerol-3-phosphate acyltransferase converts LPA into phosphatidic acid (1,2-diacyl-sn-glycerol 3-phosphate) by esterifying an acyl-group to the sn-2 position of the glycerol backbone. Next, magnesium-dependent phosphatidate phosphatase catalyzes the conversion of phosphatidic acid into diacylglycerol. Last, the enzyme diacylglycerol O-acyltransferase synthesizes triacylglycerol from diacylglycerol and a fatty acyl-CoA.

Proteins
Glycerol-3-phosphate acyltransferase 1, mitochondrial (GPAM, Q9HCL2); Glycerol-3-phosphate dehydrogenase [NAD(+)], cytoplasmic (GPD1, P21695); 1-acyl-sn-glycerol-3-phosphate acyltransferase alpha (AGPAT1, Q99943); Diacylglycerol O-acyltransferase 1 (DGAT1, O75907); Phosphatidate phosphatase LPIN1 (LPIN1, Q14693)

Metabolites
Coenzyme A; DG(14:0/20:2(11Z,14Z)/0:0); Dihomo-gamma-Linolenoyl-CoA; Dihydroxyacetone phosphate; Eicosadienoyl-CoA; Glycerol 3-phosphate; Hydrogen Ion; LPA(14:0/0:0); NAD; NADH; PA(14:0/20:2(11Z,14Z)); Phosphate; TG(14:0/20:2(11Z,14Z)/20:3(8Z,11Z,14Z)); Tetradecanoyl-CoA; Water

Reactions
1. NADH + Dihydroxyacetone phosphate + Hydrogen Ion => NAD + Glycerol 3-phosphate; catalyst: Glycerol-3-phosphate dehydrogenase [NAD(+)], cytoplasmic (GPD1)
2. Tetradecanoyl-CoA + Glycerol 3-phosphate => Coenzyme A + LPA(14:0/0:0); catalyst: Glycerol-3-phosphate acyltransferase 1, mitochondrial (GPAM)
3. LPA(14:0/0:0) + Eicosadienoyl-CoA => Coenzyme A + PA(14:0/20:2(11Z,14Z)); catalyst: 1-acyl-sn-glycerol-3-phosphate acyltransferase alpha (AGPAT1)
4. Water + PA(14:0/20:2(11Z,14Z)) => DG(14:0/20:2(11Z,14Z)/0:0) + Phosphate; catalyst: Phosphatidate phosphatase LPIN1 (LPIN1)
5. Dihomo-gamma-Linolenoyl-CoA + DG(14:0/20:2(11Z,14Z)/0:0) => Coenzyme A + TG(14:0/20:2(11Z,14Z)/20:3(8Z,11Z,14Z)); catalyst: Diacylglycerol O-acyltransferase 1 (DGAT1)

Linked pathways
Glycolysis via Dihydroxyacetone phosphate

References
PMID 18238778, PMID 21873652, PMID 16214399, PMID 8944226, PMID 24549054, PMID 7772607, PMID 14702039, PMID 17974005

Pathway: De Novo Triacylglycerol Biosynthesis TG(14:0/20:2(11Z,14Z)/20:3(8Z,11Z,14Z)) (SMP0032455, PW033354)